One subsystem of SRR9222294.asm1 (Gibbons-Lab/2021_microbiome_course_data), a genome-scale metabolic model of an organism or community that the file does not name: 14 reactions and 8 genes.
The model file names no subsystems; reactions are grouped by the subsystem or pathway that their identifiers have in BiGG, VMH, KEGG or MetaCyc, so a group may be only a fragment of its pathway.

reaction | equation | compartment | EC | gene rule | PMID
Allantoinase | Allantoin + H2O => Allantoate + H+ | cytosol | 3.5.2.5 | k79_41_45 | -
L-glutamate ferredoxin oxidoreductase | 2-Oxoglutarate + 2 Reduced ferredoxin + L-Glutamine + 2 H+ => 2 Oxidized ferredoxin + 2 L-Glutamate | cytosol | 1.4.7.1 | k79_15_17 | -
Carboxylic acid dissociation | CO2 + H2O <=> Carbonic acid | cytosol | - | k79_51_33 | -
NADH:flavorubredoxin oxidoreductase | H+ + Nicotinamide adenine dinucleotide - reduced + 2 Nitric oxide => H2O + Nitrous oxide + Nicotinamide adenine dinucleotide | cytosol | 1.7.1.14 | k79_166_1 or k79_41_55 | -
Nitrous oxide reductase (nadh) | H+ + Nitrous oxide + Nicotinamide adenine dinucleotide - reduced => H2O + Nitrogen + Nicotinamide adenine dinucleotide | cytosol | 1.7.99.6 | k79_59_31 | -
Nitric oxide dioxygenase | Nicotinamide adenine dinucleotide - reduced + 2 Nitric oxide + 2 O2 => H+ + Nicotinamide adenine dinucleotide + 2 Nitrate | cytosol | 1.14.12.17 | k79_173_19 | -
Ferredoxin-nitrate reductase | 2 Reduced ferredoxin + 2 H+ + Nitrate => 2 Oxidized ferredoxin + H2O + Nitrite | cytosol | 1.7.7.2 | k79_183_86 | -
Nitrite Reductase (NADPH) | 5 H+ + 3 Nicotinamide adenine dinucleotide phosphate - reduced + Nitrite => 2 H2O + 3 Nicotinamide adenine dinucleotide phosphate + Ammonium | cytosol | 1.7.1.4 | k79_41_55 | -
Nitrite reductase (NADH) | 4 H+ + 3 Nicotinamide adenine dinucleotide - reduced + Nitrite => H2O + 3 Nicotinamide adenine dinucleotide + Ammonium hydroxide | cytosol | - | k79_41_55 | -
Nitrite reductase (NADPH) | 4 H+ + 3 Nicotinamide adenine dinucleotide phosphate - reduced + Nitrite => H2O + 3 Nicotinamide adenine dinucleotide phosphate + Ammonium hydroxide | cytosol | 1.7.1.4 | k79_41_55 | -
Nitrate reductase (NADH) | H+ + Nicotinamide adenine dinucleotide - reduced + Nitrate => H2O + Nicotinamide adenine dinucleotide + Nitrite | cytosol | 1.7.1.1, 1.7.1.2 | k79_183_86 | -
Nitric oxide dioxygenase | Nicotinamide adenine dinucleotide phosphate - reduced + 2 Nitric oxide + 2 O2 => H+ + Nicotinamide adenine dinucleotide phosphate + 2 Nitrate | cytosol | 1.14.12.17 | k79_173_19 | -
Nitrite Reductase (Ubiquinole-8, periplasm) | 2 H+ [periplasm] + Nitrite [periplasm] + 3 Ubiquinol-8 [cytosol] => 2 H2O [periplasm] + Ammonium [periplasm] + 3 Ubiquinone-8 [cytosol] | several | - | - | -
Ureidoglycolate hydrolase | H2O + 2 H+ + (-)-Ureidoglycolate => CO2 + Glyoxylate + 2 Ammonium | cytosol | 3.5.1.116, 3.5.3.19 | - | -

Subsystem: Nitrogen metabolism